Cardiolipin Biosynthesis CL(i-14:0/i-17:0/i-18:0/a-13:0)[rac] (SMP0522044)

Organism: Mus musculus
Category: Metabolite Pathway / Metabolic

Reactions among these elements
1. Dihydroxyacetone phosphate + NADH => Glycerol 3-phosphate + NAD; catalyst: Glycerol-3-phosphate dehydrogenase [NAD(+)], cytoplasmic (Gpd1)
2. Isotetradecanoyl-CoA + Glycerol 3-phosphate => Coenzyme A + LysoPA(i-14:0/0:0); catalyst: Glycerol-3-phosphate acyltransferase
3. LysoPA(i-14:0/0:0) + Isoheptadecanoyl-CoA => PA(i-14:0/i-17:0) + Coenzyme A; catalyst: 1-Acyl-sn-glycerol-3-phosphate acyltransferase epsilon
4. Cytidine triphosphate + PA(i-14:0/i-17:0) => Pyrophosphate + CDP-DG(i-14:0/i-17:0); catalyst: Phosphatidate cytidylyltransferase 2
5. CDP-DG(i-14:0/i-17:0) + Glycerol 3-phosphate => PGP(i-14:0/i-17:0) + Cytidine monophosphate; catalyst: CDP-diacylglycerol--glycerol-3-phosphate 3-phosphatidyltransferase, mitochondrial

Proteins
Glycerol-3-phosphate dehydrogenase [NAD(+)], cytoplasmic (Gpd1, P13707); Glycerol-3-phosphate dehydrogenase [NAD(+)], cytoplasmic (Gpd1, Q5DTS5); 1-Acyl-sn-glycerol-3-phosphate acyltransferase epsilon (Agpat5, Q9D1E8); 1-acyl-sn-glycerol-3-phosphate acyltransferase epsilon (Agpat5, Q8CGN6); Phosphatidate cytidylyltransferase 2 (Cds2, Q99L43); Phosphatidate cytidylyltransferase 2 (Cds2, Q6NSU1); CDP-diacylglycerol--glycerol-3-phosphate 3-phosphatidyltransferase, mitochondrial (Pgs1, Q8BHF7); CDP-diacylglycerol--glycerol-3-phosphate 3-phosphatidyltransferase, mitochondrial (Pgs1, Q8R4R7); Phosphatidylglycerophosphatase and protein-tyrosine phosphatase 1 (Ptpmt1, Q66GT5); Phosphatidylglycerophosphatase and protein-tyrosine phosphatase 1 (Ptpmt1, Q9D622); Glycerol-3-phosphate acyltransferase; Cardiolipin synthase

Genes in the diagram
Gpam, Crls1

Metabolites
CDP-DG(i-14:0/i-17:0); CDP-DG(i-18:0/a-13:0); Coenzyme A; Cytidine monophosphate; Cytidine triphosphate; Dihydroxyacetone phosphate; Glycerol 3-phosphate; Hydrogen Ion; Isoheptadecanoyl-CoA; Isotetradecanoyl-CoA; LysoPA(i-14:0/0:0); NAD; NADH; PA(i-14:0/i-17:0); PG(16:0/16:0); PGP(i-14:0/i-17:0); Phosphate; Pyrophosphate; Water

Summary
Cardiolipin (CL) is an important component of the inner mitochondrial membrane where it constitutes about 20% of the total lipid composition. It is essential for the optimal function of numerous enzymes that are involved in mitochondrial energy metabolism (Wikipedia). Cardiolipin biosynthesis occurs mainly in the mitochondria, but there also exists an alternative synthesis route for CDP-diacylglycerol that takes place in the endoplasmic reticulum. This second route may supplement this pathway. All membrane-localized enzymes are coloured dark green in the image. First, dihydroxyacetone phosphate (or glycerone phosphate) from glycolysis is used by the cytosolic enzyme glycerol-3-phosphate dehydrogenase [NAD(+)] to synthesize sn-glycerol 3-phosphate. Second, the mitochondrial outer membrane enzyme glycerol-3-phosphate acyltransferase esterifies an acyl-group to the sn-1 position of sn-glycerol 3-phosphate to form 1-acyl-sn-glycerol 3-phosphate (lysophosphatidic acid or LPA). Third, the enzyme 1-acyl-sn-glycerol-3-phosphate acyltransferase converts LPA into phosphatidic acid (PA or 1,2-diacyl-sn-glycerol 3-phosphate) by esterifying an acyl-group to the sn-2 position of the glycerol backbone. PA is then transferred to the inner mitochondrial membrane to continue cardiolipin synthesis. Fourth, magnesium-dependent phosphatidate cytidylyltransferase catalyzes the conversion of PA into CDP-diacylglycerol. Fifth, CDP-diacylglycerol--glycerol-3-phosphate 3-phosphatidyltransferase synthesizes phosphatidylglycerophosphate (PGP). Sixth, phosphatidylglycerophosphatase and protein-tyrosine phosphatase dephosphorylates PGP to form phosphatidylglycerol (PG). Last, cardiolipin synthase catalyzes the synthesis of cardiolipin by transferring a phosphatidyl group from a second CDP-diacylglycerol to PG. It requires a divalent metal cation cofactor.

References
PMID 3027100, PMID 3755721, PMID 3015943, PMID 1721057, PMID 16682971, PMID 16141072